Pathway: Phenylalanine, tyrosine and tryptophan biosynthesis - Polaromonas sp. Pch-P
KEGG pathway poo00400
Organism: Polaromonas sp. Pch-P (Prokaryotes > Bacteria > Betaproteobacteria > Polaromonas)
Genes are placed on KEGG's reference pathway by orthology. The organism may not use every step.
Class: Metabolism > Amino acid metabolism

Shikimate pathway, phosphoenolpyruvate + erythrose-4P => chorismate (module M00022, complete in this genome):
(1) Phosphoenolpyruvate + D-Erythrose 4-phosphate => 2-Dehydro-3-deoxy-D-arabino-heptonate 7-phosphate. Phosphoenolpyruvate + D-Erythrose 4-phosphate + H2O <=> 2-Dehydro-3-deoxy-D-arabino-heptonate 7-phosphate + Orthophosphate (R01826, EC 2.5.1.54). Catalysed by 3-deoxy-7-phosphoheptulonate synthase: F7R28_06625.
(2) 2-Dehydro-3-deoxy-D-arabino-heptonate 7-phosphate => 3-Dehydroquinate. 2-Dehydro-3-deoxy-D-arabino-heptonate 7-phosphate <=> 3-Dehydroquinate + Orthophosphate (R03083, EC 4.2.3.4). Catalysed by 3-dehydroquinate synthase: aroB (F7R28_20365).
(3) 3-Dehydroquinate <=> 3-Dehydroshikimate. 3-Dehydroquinate <=> 3-Dehydroshikimate + H2O (R03084, EC 4.2.1.10). Catalysed by 3-dehydroquinate dehydratase II: F7R28_05415, aroQ (F7R28_09850).
(4) 3-Dehydroshikimate <=> Shikimate. Shikimate + NADP+ <=> 3-Dehydroshikimate + NADPH + H+ (R02413, EC 1.1.1.25). Catalysed by shikimate dehydrogenase: aroE (F7R28_06590).
(5) Shikimate => Shikimate 3-phosphate. ATP + Shikimate <=> ADP + Shikimate 3-phosphate (R02412, EC 2.7.1.71). Catalysed by shikimate kinase: F7R28_20370.
(6) Shikimate 3-phosphate <=> 5-O-(1-Carboxyvinyl)-3-phosphoshikimate. Phosphoenolpyruvate + Shikimate 3-phosphate <=> Orthophosphate + 5-O-(1-Carboxyvinyl)-3-phosphoshikimate (R03460, EC 2.5.1.19). Catalysed by 3-phosphoshikimate 1-carboxyvinyltransferase: F7R28_09260.
(7) 5-O-(1-Carboxyvinyl)-3-phosphoshikimate => Chorismate. 5-O-(1-Carboxyvinyl)-3-phosphoshikimate <=> Chorismate + Orthophosphate (R01714, EC 4.2.3.5). Catalysed by chorismate synthase: aroC (F7R28_09775).

Tryptophan biosynthesis, chorismate => tryptophan (module M00023, complete in this genome):
(1) Chorismate => Anthranilate. Chorismate + Ammonia <=> Anthranilate + Pyruvate + H2O (R00985, EC 4.1.3.27). Catalysed by anthranilate synthase component I: F7R28_00880; anthranilate synthase component II: F7R28_00890. Alternatively: Chorismate + L-Glutamine <=> Anthranilate + Pyruvate + L-Glutamate (R00986, EC 4.1.3.27). Catalysed by anthranilate synthase component I: F7R28_00880; anthranilate synthase component II: F7R28_00890.
(2) Anthranilate <=> N-(5-Phospho-D-ribosyl)anthranilate. N-(5-Phospho-D-ribosyl)anthranilate + Diphosphate <=> Anthranilate + 5-Phospho-alpha-D-ribose 1-diphosphate (R01073, EC 2.4.2.18). Catalysed by anthranilate phosphoribosyltransferase: trpD (F7R28_00905).
(3) N-(5-Phospho-D-ribosyl)anthranilate <=> 1-(2-Carboxyphenylamino)-1-deoxy-D-ribulose 5-phosphate (R03509, EC 5.3.1.24). Catalysed by phosphoribosylanthranilate isomerase: F7R28_18325.
(4) 1-(2-Carboxyphenylamino)-1-deoxy-D-ribulose 5-phosphate <=> Indoleglycerol phosphate. 1-(2-Carboxyphenylamino)-1-deoxy-D-ribulose 5-phosphate <=> Indoleglycerol phosphate + CO2 + H2O (R03508, EC 4.1.1.48). Catalysed by indole-3-glycerol phosphate synthase: trpC (F7R28_00910).
(5) Indoleglycerol phosphate <=> L-Tryptophan. L-Serine + Indoleglycerol phosphate <=> L-Tryptophan + D-Glyceraldehyde 3-phosphate + H2O (R02722, EC 4.2.1.20). Catalysed by tryptophan synthase alpha chain: F7R28_18335; tryptophan synthase beta chain: trpB (F7R28_18330).

Phenylalanine biosynthesis, chorismate => phenylpyruvate => phenylalanine (module M00024, complete in this genome):
(1) Chorismate <=> Prephenate (R01715, EC 5.4.99.5). Catalysed by chorismate mutase / prephenate dehydratase: pheA (F7R28_09270).
(2) Prephenate => Phenylpyruvate. Prephenate <=> Phenylpyruvate + H2O + CO2 (R01373, EC 4.2.1.51, 4.2.1.91). Catalysed by cyclohexadienyl dehydratase: F7R28_00310; chorismate mutase / prephenate dehydratase: pheA.
(3) Phenylpyruvate <=> L-Phenylalanine. L-Phenylalanine + 2-Oxoglutarate <=> Phenylpyruvate + L-Glutamate (R00694, EC 2.6.1.57, 2.6.1.9). Catalysed by histidinol-phosphate aminotransferase: F7R28_11695, F7R28_20265; aromatic-amino-acid transaminase: F7R28_11190.

Tyrosine biosynthesis, chorismate => HPP => tyrosine (module M00025, complete in this genome):
(1) Chorismate <=> Prephenate. Reaction R01715 (pheA), as in step 1 of module M00024.
(2) Prephenate <=> 3-(4-Hydroxyphenyl)pyruvate. Prephenate + NAD+ <=> 3-(4-Hydroxyphenyl)pyruvate + CO2 + NADH + H+ (R01728, EC 1.3.1.12). Catalysed by prephenate dehydrogenase: F7R28_09265.
(3) 3-(4-Hydroxyphenyl)pyruvate <=> L-Tyrosine. L-Tyrosine + 2-Oxoglutarate <=> 3-(4-Hydroxyphenyl)pyruvate + L-Glutamate (R00734, EC 2.6.1.57, 2.6.1.9). Catalysed by histidinol-phosphate aminotransferase: F7R28_11695, F7R28_20265; aromatic-amino-acid transaminase: F7R28_11190.

Further reactions:
  Prephenate => L-Arogenate. Oxaloacetate + L-Arogenate <=> L-Aspartate + Prephenate (R01731, EC 2.6.1.57). Catalysed by aromatic-amino-acid transaminase: F7R28_11190.
  L-Arogenate => L-Phenylalanine. L-Arogenate <=> L-Phenylalanine + H2O + CO2 (R00691, EC 4.2.1.51, 4.2.1.91). Catalysed by cyclohexadienyl dehydratase: F7R28_00310; chorismate mutase / prephenate dehydratase: pheA.
  Indoleglycerol phosphate <=> Indole. Indoleglycerol phosphate <=> Indole + D-Glyceraldehyde 3-phosphate (R02340, EC 4.2.1.20). Catalysed by tryptophan synthase alpha chain: F7R28_18335; tryptophan synthase beta chain: trpB.
  Indole => L-Tryptophan. L-Serine + Indole <=> L-Tryptophan + H2O (R00674, EC 4.2.1.20). Catalysed by tryptophan synthase alpha chain: F7R28_18335; tryptophan synthase beta chain: trpB.
  L-Phenylalanine => L-Tyrosine. Tetrahydrobiopterin + L-Phenylalanine + Oxygen <=> Dihydrobiopterin + L-Tyrosine + H2O (R01795, EC 1.14.16.1). Catalysed by phenylalanine-4-hydroxylase: F7R28_00315.

Modules complete in this genome:
  Shikimate pathway, phosphoenolpyruvate + erythrose-4P => chorismate (M00022)
  Tryptophan biosynthesis, chorismate => tryptophan (M00023)
  Phenylalanine biosynthesis, chorismate => phenylpyruvate => phenylalanine (M00024)
  Tyrosine biosynthesis, chorismate => HPP => tyrosine (M00025)
